A KEGG organism pathway
Organism: kgo
Derived from the reference map by orthology, which does not show that the pathway is active here.

Reaction sequence 1 (genes listed for only part of it)
Step 1: Malonyl-[acyl-carrier protein] => Malonyl-[acp] methyl ester. Reaction R09543. No gene is listed for this step.
Step 2: Malonyl-[acp] methyl ester => 3-Ketoglutaryl-[acp] methyl ester. Malonyl-[acp] methyl ester + Malonyl-[acyl-carrier protein] <=> 3-Ketoglutaryl-[acp] methyl ester + CO2 + Acyl-carrier protein (R10115, EC 2.3.1.179, 2.3.1.41). Catalysed by 3-oxoacyl-[acyl-carrier-protein] synthase I: CEW81_15625; 3-oxoacyl-[acyl-carrier-protein] synthase II: CEW81_14860.
Step 3: 3-Ketoglutaryl-[acp] methyl ester => 3-Hydroxyglutaryl-[acp] methyl ester. 3-Ketoglutaryl-[acp] methyl ester + NADPH + H+ <=> 3-Hydroxyglutaryl-[acp] methyl ester + NADP+ (R10116, EC 1.1.1.100). Catalysed by 3-oxoacyl-[acyl-carrier protein] reductase: CEW81_15510, fabG (CEW81_14870).
Step 4: 3-Hydroxyglutaryl-[acp] methyl ester => Enoylglutaryl-[acp] methyl ester. 3-Hydroxyglutaryl-[acp] methyl ester <=> Enoylglutaryl-[acp] methyl ester + H2O (R10117, EC 4.2.1.59). Catalysed by 3-hydroxyacyl-[acyl-carrier-protein] dehydratase: fabZ (CEW81_20135).
Step 5: Enoylglutaryl-[acp] methyl ester => Glutaryl-[acp] methyl ester. Reaction R10118. No gene is listed for this step.
Step 6: Glutaryl-[acp] methyl ester => 3-Ketopimeloyl-[acp] methyl ester. Glutaryl-[acp] methyl ester + Malonyl-[acyl-carrier protein] <=> 3-Ketopimeloyl-[acp] methyl ester + CO2 + Acyl-carrier protein (R10119, EC 2.3.1.179, 2.3.1.41). Catalysed by 3-oxoacyl-[acyl-carrier-protein] synthase I: CEW81_15625; 3-oxoacyl-[acyl-carrier-protein] synthase II: CEW81_14860.
Step 7: 3-Ketopimeloyl-[acp] methyl ester => 3-Hydroxypimeloyl-[acp] methyl ester. 3-Ketopimeloyl-[acp] methyl ester + NADPH + H+ <=> 3-Hydroxypimeloyl-[acp] methyl ester + NADP+ (R10120, EC 1.1.1.100). Catalysed by 3-oxoacyl-[acyl-carrier protein] reductase: CEW81_15510, fabG.
Step 8: 3-Hydroxypimeloyl-[acp] methyl ester => Enoylpimeloyl-[acp] methyl ester. 3-Hydroxypimeloyl-[acp] methyl ester <=> Enoylpimeloyl-[acp] methyl ester + H2O (R10121, EC 4.2.1.59). Catalysed by 3-hydroxyacyl-[acyl-carrier-protein] dehydratase: fabZ.
Step 9: Enoylpimeloyl-[acp] methyl ester => Pimeloyl-[acyl-carrier protein] methyl ester. Reaction R10122. No gene is listed for this step.
Step 10: Pimeloyl-[acyl-carrier protein] methyl ester => Pimeloyl-[acyl-carrier protein]. Reaction R09725. No gene is listed for this step.

The pathway described above: Biotin metabolism - kgo
KEGG pathway kgo00780
Class: Metabolism > Metabolism of cofactors and vitamins
